chorismate biosynthesis from 3-dehydroquinate in an organism or community that the file does not name
Subsystem of GCA_013009555.1 (dienerlab/2026_strain_course), a genome-scale metabolic model of an organism or community that the file does not name. It holds 3 reactions and 3 genes.

1. ATP:shikimate 3-phosphotransferase (rxn01739_c0), EC 2.7.1.71
   ATP + Shikimate → H+ + ADP + 3-phosphoshikimate  (cytosol)
   Genes: CP046176_1_156

2. Phosphoenolpyruvate:3-phosphoshikimate 5-O-(1-carboxyvinyl)-transferase (rxn02476_c0), EC 2.5.1.19
   Phosphoenolpyruvate + 3-phosphoshikimate ⇌ Phosphate + 5-O--1-Carboxyvinyl-3-phosphoshikimate  (cytosol)
   Genes: CP046176_1_618

3. 5-O-(1-Carboxyvinyl)-3-phosphoshikimate phosphate-lyase (chorismate-forming) (rxn01255_c0), EC 4.2.3.5
   5-O--1-Carboxyvinyl-3-phosphoshikimate → Phosphate + Chorismate  (cytosol)
   Genes: CP046176_1_1319